iGD1575 (diCenzo-GC/Tn-Core): Nitrogen metabolism
Organism: an organism or community that the file does not name
4 reactions and 7 genes.
The model file names no subsystems; reactions are grouped by the subsystem or pathway that their identifiers have in BiGG, VMH, KEGG or MetaCyc, so a group may be only a fragment of its pathway.

reaction | equation | compartment | EC | gene rule | PMID
rxn00568_c0: ammonium-hydroxide:NADP+ oxidoreductase | 5 H+ + 3 NADH + Nitrite => 2 H2O + 3 NAD + NH3 | cytosol | 1.6.6.-, 1.7.1.15, 1.7.1.4 | smb20986 and smb20985 and smb20984 | -
rxn00102_c0: Carbonic acid hydro-lyase | H+ + H2CO3 <=> CO2 + H2O | cytosol | 4.2.1.1 | smc04083 or sma0045 | -
rxn00569_c0: ammonium-hydroxide:NAD(P)+ oxidoreductase | 5 H+ + 3 NADPH + Nitrite => 2 H2O + 3 NADP + NH3 | cytosol | 1.7.1.4 | smb20985 or smb20984 | -
rxn01806_c0: Nitrous-oxide:(acceptor) oxidoreductase (NO-forming) | 2 H+ + NADH + 2 NO <=> H2O + NAD + Nitrous oxide | cytosol | 1.7.1.14 | sma1276 or sma1273 | -